1249653.3 (emmamglass/PATHGENN), a genome-scale metabolic model of Ehrlichia chaffeensis str. Liberty: subsystems with one or two reactions
The model file names no subsystems; reactions are grouped by the subsystem or pathway that their identifiers have in BiGG, VMH, KEGG or MetaCyc, so a group may be only a fragment of its pathway.
The model names genes by KEGG entries, such as myt:MYE_00095. These are probably homologs, not this organism's own genes.

Chloroalkane and chloroalkene degradation
- cis-3-Chloro-2-propene-1-ol + NAD ⇌ cis-3-Chloroallyl aldehyde + NADH + H+ in the cytosol. cis-3-Chloro-2-propene-1-ol:NAD+ oxidoreductase (EC 1.1.1.1), encoded by myt:MYE_00095.

Naphthalene degradation
- (2-Naphthyl)methanol + NAD ⇌ 2-Naphthaldehyde + NADH + H+ in the cytosol. Alcohol:Nad+ Oxidoreductase (EC 1.1.1.1), encoded by myt:MYE_00095.
- 1-Naphthalenemethanol + NAD ⇌ 1-Naphthaldehyde + NADH + H+ in the cytosol. 1-Hydroxymethylnaphthalene:Nad+ Oxidoreductase (EC 1.1.1.1), encoded by myt:MYE_00095.

Retinol metabolism
- Retinol + NAD ⇌ Retinal + NADH + H+ in the cytosol. Retinol Dehydrogenase (EC 1.1.1.1, 1.1.1.105), encoded by myt:MYE_00095.

Drug metabolism - other enzymes
- 6-Thioinosine 5'-monophosphate + H2O + NAD ⇌ 6-Thioxanthine 5'-monophosphate + NADH + H+ in the cytosol. 6-thioinosine 5'-monophosphate:NAD+ oxidoreductase (EC 1.1.1.205), encoded by mru:mru_1208 or echa:ECHHL_0189.
- H2O + ATP + L-Glutamine + 6-Thioxanthine 5'-monophosphate ⇌ 6-Thioguanosine monophosphate + PPi + AMP + L-Glutamate + 3 H+ in the cytosol. 6-Thioxanthine 5'-Monophosphate:L-Glutamine Amido-Ligase (Amp-Forming) (EC 6.3.5.2), encoded by ech:ECH_0123.

superpathway of cytosolic glycolysis (plants), pyruvate dehydrogenase and TCA cycle
- NAD + CoA + 2-Oxoglutarate ⇌ Succinyl-CoA + NADH + CO2 in the cytosol. 2-Oxoglutarate dehydrogenase complex (EC 1.2.1.M9, 1.2.4.2, 1.8.1.4), encoded by echl:ECHLIB_0311 or ech:ECH_0992 or ech:ECH_0509 or ech:ECH_1065.

Tryptophan metabolism
- 2-Oxoadipate + NAD + CoA ⇌ Glutaryl-CoA + NADH + CO2 in the cytosol. 2-Oxoadipate Dehydrogenase Complex (EC 1.2.4.2, 1.8.1.4, 2.3.1.61), encoded by echl:ECHLIB_0311.
- Indole-3-acetamide + H2O → Indoleacetate + NH3 in the cytosol. Indole Acetamide Hydrolase (EC 3.5.1.4), encoded by lagg:B0E33_10030.

C5-Branched dibasic acid metabolism
- Itaconate + ATP + CoA ⇌ Itaconyl-CoA + ADP + Phosphate in the cytosol. Itaconate--CoA ligase (ADP-forming) (EC 6.2.1.5), encoded by ech:ECH_0980 or ech:ECH_0979.

Aminoacyl-tRNA biosynthesis
- Glu-tRNA(Gln) + H2O + ATP + L-Glutamine ⇌ Gln-tRNA(Gln) + ADP + Phosphate + L-Glutamate + H+ in the cytosol. Glu-Trna(Gln):L-Glutamine Amido-Ligase(Adp-Forming) (EC 6.3.5.7), encoded by ech:ECH_1025 or ech:ECH_0703 or ech:ECH_0813.
- Asn-tRNA(Asn) + ADP + Phosphate + L-Glutamate + 2 H+ ⇌ Asp-tRNA(Asn) + H2O + ATP + L-Glutamine in the cytosol. Asp-tRNA(Asn):L-glutamine amido-ligase (ADP-forming) (EC 6.3.5.6), encoded by ech:ECH_1025 or ech:ECH_0703 or ech:ECH_0813.

Peptidoglycan biosynthesis
- UDP-N-acetylmuramoyl-L-alanyl-D-glutamyl-L-lysine + ATP + Ala-Ala ⇌ UDP-N-acetylmuramoyl-L-alanyl-D-glutamyl-L-lysyl-D-alanyl-D-alanine + ADP + Phosphate + H+ in the cytosol. Udp-N-Acetylmuramoyl-L-Alanyl-D-Glutamyl-L-Lysine:Alanyl-D-Alanine Ligase (Adp-Forming) (EC 6.3.2.10), encoded by net:Neut_0908 or hmo:HM1_1592 or halk:CUU95_12670.

Galactose metabolism
- UDP-glucose ⇌ UDP-galactose in the cytosol. 4-epimerase (EC 5.1.3.2), encoded by noh:G5V57_01460.

pyruvate fermentation to acetate and lactate I
- Pyruvate + NAD + CoA ⇌ Acetyl-CoA + NADH + CO2 in the cytosol. Pyruvate Dehydrogenase (EC 1.2.1.-, 1.2.1.M10, 1.2.4.1), encoded by echa:ECHHL_0966 or ech:ECH_0992 or ech:ECH_0509 or ech:ECH_0149 or ech:ECH_0220.

Starch and sucrose metabolism
- UDPglucuronate ⇌ UDPgalacturonate in the cytosol. UDP glucuronic epimerase (EC 5.1.3.6), encoded by deo:CAY53_10930.

Histidine metabolism
- phosphoribosylformiminoaicar-phosphate ⇌ phosphoribulosylformimino-AICAR-phosphate in the cytosol. 1-(5-Phosphoribosyl)-5-[(5-Phosphoribosylamino)Methylideneamino]Imidazole-4-Carboxamide Ketol-Isomerase (EC 5.3.1.16), encoded by cha:CHAB381_0946.

Glycerolipid metabolism
- Glyceride + H2O ⇌ Carboxylic acid + Glycerol + H+ in the cytosol. Monoacylglycerol Acylhydrolase (EC 3.1.1.23, 3.1.1.79), encoded by sdo:SD1155_03255.
- ATP + Glycerol ⇌ ADP + H+ + Glycerol-3-phosphate in the cytosol. ATP:glycerol 3-phosphotransferase (EC 2.7.1.30), no gene assigned.

Styrene degradation
- Acrylamide + H2O → Acrylate + NH3 in the cytosol. Acrylamidase (EC 3.5.1.4), encoded by lagg:B0E33_10030.

Aminobenzoate degradation
- Benzamide + H2O → Benzoate + NH3 in the cytosol. Acylamide aminohydrolase (EC 3.5.1.4), encoded by lagg:B0E33_10030.

Butanoate metabolism
- 4-Hydroxybutanoate + Acetyl-CoA ⇌ Acetate + 4-Hydroxybutyryl-CoA in the cytosol. RXN-8889 (EC 2.8.3.-), encoded by arf:AR1Y2_2846.

Biosynthesis of unsaturated fatty acids
- 3-Oxostearoyl-CoA + NADPH + H+ ⇌ 3-Hydroxystearoyl-CoA + NADP in the cytosol. rxn07573 (EC 1.1.1.-), encoded by lpak:GDS87_09945 or ech:ECH_0669.

molybdenum cofactor biosynthesis
- Molybdate + 5'-O-{[({[(5aR,8R,9aR)-2-amino-4-oxo-6-sulfanyl-7-sulfido-3,5,5a,8,9a,10-hexahydro-4H-pyrano[3,2-g]pteridin-8-yl]methoxy}phosphinato)oxy]phosphinato}adenosine + H+ ⇌ Mo-molybdopterin + H2O + AMP in the cytosol. Adenylyl-Molybdopterin:Molybdate Molybdate Transferase (Amp-Forming) (EC 2.10.1.1), encoded by aai:AARI_04680 or iva:Isova_2221.

Phenylpropanoid biosynthesis
- 5-Hydroxyferuloyl-CoA + S-Adenosyl-L-methionine ⇌ Sinapoyl-CoA + S-Adenosyl-homocysteine + H+ in the cytosol. S-Adenosyl-L-Methionine:Caffeoyl-Coa 3-O-Methyltransferase (EC 2.1.1.104), encoded by afw:Anae109_0058.

Biosynthesis of ansamycins
- Aminofructose 6-phosphate + ribose-5-phosphate ⇌ Iminoerythrose 4-phosphate + Sedoheptulose7-phosphate in the cytosol. 1-deoxy-1-imino-D-erythrose 4-phosphate synthase (EC 2.2.1.1), encoded by echj:ECHJAX_0658.

Carbon fixation in photosynthetic organisms
- D-fructose-6-phosphate + Glyceraldehyde3-phosphate ⇌ D-Xylulose5-phosphate + D-Erythrose4-phosphate in the cytosol. Transketolase, Putative (EC 2.2.1.1), encoded by echj:ECHJAX_0658.
- Glycerone-phosphate + D-Erythrose4-phosphate ⇌ Sedoheptulose 1,7-bisphosphate in the cytosol. Sedoheptulose 1,7-Bisphosphate D-Glyceraldehyde-3-Phosphate-Lyase (EC 4.1.2.-, 4.1.2.13), encoded by ech:ECH_0097.

Fructose and mannose metabolism
- D-Allose 6-phosphate ⇌ Allulose 6-phosphate in the cytosol. D-Allose-6-Phosphate Aldose-Ketose-Isomerase (EC 5.3.1.-), encoded by ech:ECH_0638.
- D-fructose-1-phosphate ⇌ D-Glyceraldehyde + Glycerone-phosphate in the cytosol. D-Fructose 1-phosphate D-glyceraldehyde-3-phosphate-lyase (EC 4.1.2.13), encoded by ech:ECH_0097.

Chlorocyclohexane and chlorobenzene degradation
- Chloroacetic acid + H2O ⇌ Cl- + H+ + Glycolate in the cytosol. Chloroacetic acid halidohydrolase (EC 3.8.1.2, 3.8.1.3), encoded by mhey:H2LOC_016615.

Limonene and pinene degradation
- Perillyl alcohol + NAD ⇌ Perillaldehyde + NADH + H+ in the cytosol. Perillyl-alcohol:NAD+ oxidoreductase (EC 1.1.1.144), encoded by ag:AAC25032.

Lipopolysaccharide biosynthesis
- Lipid A disaccharide + ATP ⇌ Lipid IV(A) + ADP + H+ in the cytosol. Lipid-A 4'-Kinase (EC 2.7.1.130), encoded by neu:NE2164.

D-Alanine metabolism
- 2 D-Alanine + ATP → ADP + Phosphate + H+ + Ala-Ala in the cytosol. ALAALAr (EC 6.3.2.4), encoded by mmn:midi_01206.

superpathway of seleno-compound metabolism
- O-Acetyl-L-serine + Selenide ⇌ Selenocysteine + Acetate in the cytosol. O3-Acetyl-L-serine acetate-lyase (adding hydrogen sulfide) (EC 2.5.1.47), encoded by thap:FNC98_15825.

Inositol phosphate metabolism
- Inositol 1-phosphate + H2O → L-Inositol + Phosphate in the cytosol. 1D-myo-Inositol 1-phosphate phosphohydrolase (EC 3.1.3.25), encoded by echa:ECHHL_0686.
- Inositol 4-phosphate + H2O → Phosphate + L-Inositol in the cytosol. 1D-myo-Inositol 4-phosphate phosphohydrolase (EC 3.1.3.25), encoded by echa:ECHHL_0686.

Streptomycin biosynthesis
- Inositol 3-phosphate + H2O → Phosphate + L-Inositol in the cytosol. Myo-Inositol-1(Or 4)-Monophosphatase (EC 3.1.3.25), encoded by echa:ECHHL_0686.

gallate degradation II
- Gallate + O2 → 2-Pyrone-4,6-dicarboxylate + H2O + H+ in the cytosol. Gallate:oxygen 3,4-oxidoreductase (decyclizing) (EC 1.13.11.3), encoded by ech:ECH_0368.

unsaturated, even numbered fatty acid beta-oxidation
- 3-Hydroxybutanoyl-CoA ⇌ H2O + Crotonyl-CoA in the cytosol. Atech2 (EC 4.2.1.119, 4.2.1.17, 4.2.1.55), encoded by dex:HWD60_13890.

Lipoic acid metabolism
- Apoprotein + Octanoyl-ACP ⇌ Protein N6-(octanoyl)lysine + H+ + ACP in the cytosol. octanoyl-[acp]:protein N6-octanoyltransferase (EC 2.3.1.181), encoded by pcre:NCTC12858_00622 or ech:ECH_0371.

Steroid degradation
- 3-HSA + O2 + FMNH2 → 3,4-Dihydroxy-9,10-secoandrosta-1,3,5(10)-triene-9,17-dione + H2O + FMN in the cytosol. 3-Hydroxy-9,10-Secoandrosta-1,3,5(10)-Triene-9,17-Dione,Fmnh2:Oxygen Oxidoreductase (EC 1.14.14.12), encoded by pve:UC34_07050.

oxalate degradation I
- Oxalate + 2 Oxidized-ferredoxins ⇌ 2 Reduced-ferredoxins + 2 CO2 in the cytosol. rxn45616_c (EC 1.2.7.10), no gene assigned.

thiosulfate oxidation II (via tetrathionate)
- 2 H2S2O3 + Ubiquinone-8 ⇌ Tetrathionate + Ubiquinol-8 in the cytosol. Thiosulfate:Quinone Oxidoreductase (EC 1.8.5.2), no gene assigned.

pyoverdine I biosynthesis
- L-2,4-Diaminobutyrate + 2 N5-formyl-N5-hydroxy-L-ornithine + 11 ATP + L-Glutamate + L-Lysine + L-Arginine + 2 L-Serine + L-Tyrosine + 2 L-Threonine ⇌ ferribactin + H2O + 11 PPi + 11 AMP + 22 H+ in the cytosol. rxn42091_c, no gene assigned.
- 2 N5-formyl-N5-hydroxy-L-ornithine + L-Glutamate + L-Lysine + L-Arginine + 2 L-Serine + L-Tyrosine + 2 L-Threonine + L-2,4-Diaminobutyrate ⇌ ferribactin + 12 H2O in the cytosol. RXN-11126, no gene assigned.

archaetidylserine and archaetidylethanolamine biosynthesis
- (2S)-2,3-bis{[(3R,7R,11R)-3,7,11,15-tetramethylhexadecyl]oxy}propyl phosphate + 16 Oxidized-ferredoxins ⇌ 2,3-Bis-O-(geranylgeranyl)glycerol 1-phosphate + 16 H+ + 16 Reduced-ferredoxins in the cytosol. rxn45744_c, no gene assigned.
- 8 NAD(P)+ + (2S)-2,3-bis{[(3R,7R,11R)-3,7,11,15-tetramethylhexadecyl]oxy}propyl phosphate ⇌ 8 H+ + 2,3-Bis-O-(geranylgeranyl)glycerol 1-phosphate + 8 NADH-P-OR-NOP in the cytosol. rxn46348_c (EC 1.3.1.101), no gene assigned.

nitrate reduction II (assimilatory)
- 2 H2O + NH3 + 6 Oxidized-ferredoxins ⇌ 7 H+ + Nitrite + 6 Reduced-ferredoxins in the cytosol. Ferredoxin-Nitrite Reductase (EC 1.7.7.1), no gene assigned.

Sulfur metabolism
- H2O + Homocysteine → NH3 + H+ + 2-Oxobutyrate + H2S in the cytosol. L-Homocysteine Hydrogen-Sulfide-Lyase (Deaminating; 2-Oxobutanoate-Forming) (EC 4.4.1.2), no gene assigned.

Carbon fixation pathways in prokaryotes
- CoA + CO + 5-Methyltetrahydrofolate → Acetyl-CoA + H+ + Tetrahydrofolate in the cytosol. rxn40099_c, no gene assigned.

nitrite-dependent anaerobic methane oxidation
- 2 NO ⇌ N2 + O2 in the cytosol. R09996, no gene assigned.

iron reduction and absorption
- 2 Fe2+ [extracellular] ⇌ 2 Fe2+ [cytosol]. RXN-9458.ce, no gene assigned.

Pentose and glucuronate interconversions
- UTP + Glucose-1-phosphate ⇌ PPi + UDP-glucose in the cytosol. UTP:alpha-D-glucose-1-phosphate uridylyltransferase (EC 2.7.7.9), no gene assigned.

L-lysine biosynthesis I
- Pyruvate + L-Aspartate4-semialdehyde → Dihydrodipicolinate + 2 H2O + H+ in the cytosol. L-Aspartate-4-Semialdehyde Hydro-Lyase (Adding Pyruvate And Cyclizing) (EC 4.2.1.52), no gene assigned.

nitrate reduction I (denitrification)
- Nitrite [extracellular] + Nitrate [extracellular] ⇌ Nitrate [cytosol] + Nitrite [cytosol]. nitrate transport in via nitrite antiport, no gene assigned.

Valine, leucine and isoleucine biosynthesis
- L-Isoleucine + H2O + NAD ⇌ 3MOP + NADH + NH3 + H+ in the cytosol. L-Isoleucine:NAD+ oxidoreductase(deaminating) (EC 1.4.1.9), no gene assigned.